Gut microbiome atlas model msp_0074: Aminoacyl-tRNA biosynthesis
Organism: Roseburia sp. CAG:100 / Lachnospiraceae bacterium CIM:MAG 54 (metagenomic species pangenome msp_0074)
18 reactions.
The model file names no subsystems; reactions are grouped by the subsystem or pathway that their identifiers have in BiGG, VMH, KEGG or MetaCyc, so a group may be only a fragment of its pathway.

1. L-Tyrosine:tRNA(Tyr) ligase (AMP-forming) (rxn06280), EC 6.1.1.1
   ATP + H+ + L-Tyrosine + tRNA(Tyr) => PPi + AMP + L-Tyrosyl-tRNA(Tyr)  (cytosol)

2. L-Alanine:tRNA(Ala) ligase (AMP-forming) (rxn06300), EC 6.1.1.7
   ATP + L-Alanine + H+ + tRNA(Ala) => PPi + AMP + L-Alanyl-tRNA  (cytosol)

3. L-Arginine:tRNA(Arg) ligase (AMP-forming) (rxn06432), EC 6.1.1.19
   ATP + L-Arginine + H+ + tRNA(Arg) => PPi + AMP + L-Arginyl-tRNA  (cytosol)

4. L-Asparagine:tRNA(Asn) ligase (AMP-forming) (rxn06434), EC 6.1.1.22
   ATP + H+ + L-Asparagine + tRNA(Asn) => PPi + AMP + Asn-tRNA(Asn)  (cytosol)

5. L-Cysteine:tRNA(Cys) ligase (AMP-forming) (rxn06435), EC 6.1.1.16
   ATP + H+ + L-Cysteine + tRNA(Cys) => PPi + AMP + L-Cysteinyl-tRNA(Cys)  (cytosol)

6. L-Glutamine:tRNA(Gln) ligase (AMP-forming) (rxn06437), EC 6.1.1.18
   ATP + L-Glutamine + H+ + tRNA(Gln) => PPi + AMP + Gln-tRNA(Gln)  (cytosol)

7. Glycine:tRNA(Gly) ligase (AMP-forming) (rxn06438), EC 6.1.1.14
   ATP + Glycine + H+ + tRNA(Gly) => PPi + AMP + Glycyl-tRNA(Gly)  (cytosol)

8. L-Histidine:tRNA(His) ligase (AMP-forming) (rxn06439), EC 6.1.1.21
   ATP + H+ + L-Histidine + tRNA(His) => PPi + AMP + L-Histidyl-tRNA(His)  (cytosol)

9. L-Isoleucine:tRNA(Ile) ligase (AMP-forming) (rxn06440), EC 6.1.1.5
   ATP + H+ + L-Isoleucine + tRNA(Ile) => PPi + AMP + L-Isoleucyl-tRNA(Ile)  (cytosol)

10. L-Leucine:tRNA(Leu) ligase (AMP-forming) (rxn06441), EC 6.1.1.4
   ATP + H+ + L-Leucine + tRNA(Leu) => PPi + AMP + L-Leucyl-tRNA  (cytosol)

11. L-Methionine:tRNAMet ligase (AMP-forming) (rxn06443), EC 6.1.1.10
   ATP + L-Methionine + H+ + tRNA(Met) => PPi + AMP + L-Methionyl-tRNA  (cytosol)

12. L-Phenylalanine:tRNA(Ala) ligase (AMP-forming) (rxn06444), EC 6.1.1.20
   ATP + L-Phenylalanine + H+ + tRNA(Phe) => PPi + AMP + L-Phenylalanyl-tRNA(Phe)  (cytosol)

13. L-Proline:tRNA(Pro) ligase (AMP-forming) (rxn06445), EC 6.1.1.15
   ATP + H+ + L-Proline + tRNA(Pro) => PPi + AMP + L-Prolyl-tRNA(Pro)  (cytosol)

14. L-Serine:tRNA(Ser) ligase (AMP-forming) (rxn06446), EC 6.1.1.11
   ATP + L-Serine + tRNA(Ser) => PPi + AMP + L-Seryl-tRNA(Ser)  (cytosol)

15. L-Threonine:tRNA(Thr) ligase (AMP-forming) (rxn06447), EC 6.1.1.3
   ATP + L-Threonine + tRNA(Thr) => PPi + AMP + L-Threonyl-tRNA(Thr)  (cytosol)

16. L-Tryptophan -tRNA(Trp) ligase (AMP-forming) (rxn06448), EC 6.1.1.2
   ATP + L-Tryptophan + H+ + tRNA(Trp) => PPi + AMP + L-Tryptophanyl-tRNA(Trp)  (cytosol)

17. L-Valine:tRNAVal ligase (AMP-forming) (rxn06449), EC 6.1.1.9
   ATP + H+ + L-Valine + tRNA(Val) => PPi + AMP + L-Valyl-tRNA(Val)  (cytosol)

18. L-Aspartate:tRNA(Asp) ligase (AMP-forming) (rxn06936), EC 6.1.1.12, 6.1.1.23
   ATP + L-Aspartate + H+ + tRNA(Asp) => PPi + AMP + L-Aspartyl-tRNA(Asp)  (cytosol)